One subsystem of bin_64_operams (gzampieri/coco_paper), a genome-scale metabolic model of an organism or community that the file does not name: 118 reactions and 14 genes.
The model file names no subsystems; reactions are grouped by the subsystem or pathway that their identifiers have in BiGG, VMH, KEGG or MetaCyc, so a group may be only a fragment of its pathway.

- Dodecanoyl-ACP (n-C12:0ACP) + H+ + Phosphate -> Acyl carrier protein + Dodecanoly-phosphate (n-C12:0) in the cytosol. Acyl-(acyl carrier protein):phosphate acyltransferase (C12:0), encoded by bin_64_operams__14_13 or bin_64_operams__14_18.
- Dodecanoly-phosphate (n-C12:0) + Glycerol 3-phosphate -> 1-dodecanoyl-sn-glycerol 3-phosphate + H+ + Phosphate in the cytosol. Acyl-phosphate:glycerol-3-phosphate acyltransferase (C12:0), encoded by bin_64_operams__42_3.
- 1-dodecanoyl-sn-glycerol 3-phosphate + Dodecanoyl-ACP (n-C12:0ACP) -> Acyl carrier protein + 1,2-didodecanoyl-sn-glycerol 3-phosphate in the cytosol. 1-tetradecanoyl-sn-glycerol 3-phosphate O-acyltransferase (n-C12:0) (EC 2.3.1.51), encoded by bin_64_operams__26_17.
- CTP + H+ + 1,2-didodecanoyl-sn-glycerol 3-phosphate -> CDP-1,2-didodecanoylglycerol + Diphosphate in the cytosol. CDP-diacylglycerol synthetase (n-C12:0) (EC 2.7.7.41), encoded by bin_64_operams__19_25 or bin_64_operams__26_1.
- CDP-1,2-didodecanoylglycerol + Glycerol 3-phosphate -> CMP + H+ + Phosphatidylglycerophosphate (didodecanoyl, n-C12:0) in the cytosol. Phosphatidylglycerol synthase (n-C12:0) (EC 2.7.8.5), encoded by bin_64_operams__2_40.
- H2O + Phosphatidylglycerophosphate (didodecanoyl, n-C12:0) -> Phosphatidylglycerol (didodecanoyl, n-C12:0) + Phosphate in the cytosol. Phosphatidylglycerol phosphate phosphatase (n-C14:0) (EC 3.1.3.27), encoded by bin_64_operams__3_58.
- CDP-1,2-didodecanoylglycerol + L-Serine -> CMP + H+ + Phosphatidylserine (didodecanoyl, n-C12:0) in the cytosol. Phosphatidylserine syntase (n-C12:0) (EC 2.7.8.8), encoded by bin_64_operams__53_7.
- H+ + Phosphatidylserine (didodecanoyl, n-C12:0) -> CO2 + Phosphatidylethanolamine (didodecanoyl, n-C12:0) in the cytosol. Phosphatidylserine decarboxylase (n-C12:0) (EC 4.1.1.65), encoded by bin_64_operams__53_6.
- Dodecanoly-phosphate (n-C12:0) + H2O -> Dodecanoate (n-C12:0) + 2 H+ + Phosphate in the cytosol. Acylphosphatase (C12:0), encoded by bin_64_operams__1_62.
- H+ + Myristoyl-ACP (n-C14:0ACP) + Phosphate -> Acyl carrier protein + Tetradecanoyl-phosphate (n-C14:0) in the cytosol. Acyl-(acyl carrier protein):phosphate acyltransferase (C14:0), encoded by bin_64_operams__14_13 or bin_64_operams__14_18.
- Glycerol 3-phosphate + Tetradecanoyl-phosphate (n-C14:0) -> 1-tetradecanoyl-sn-glycerol 3-phosphate + H+ + Phosphate in the cytosol. Acyl-phosphate:glycerol-3-phosphate acyltransferase (C14:0), encoded by bin_64_operams__42_3.
- 1-tetradecanoyl-sn-glycerol 3-phosphate + Myristoyl-ACP (n-C14:0ACP) -> Acyl carrier protein + 1,2-ditetradecanoyl-sn-glycerol 3-phosphate in the cytosol. 1-tetradecanoyl-sn-glycerol 3-phosphate O-acyltransferase (n-C14:0) (EC 2.3.1.51), encoded by bin_64_operams__26_17.
- CTP + H+ + 1,2-ditetradecanoyl-sn-glycerol 3-phosphate -> CDP-1,2-ditetradecanoylglycerol + Diphosphate in the cytosol. CDP-diacylglycerol synthetase (n-C14:0) (EC 2.7.7.41), encoded by bin_64_operams__19_25 or bin_64_operams__26_1.
- CDP-1,2-ditetradecanoylglycerol + Glycerol 3-phosphate -> CMP + H+ + Phosphatidylglycerophosphate (ditetradecanoyl, n-C14:0) in the cytosol. Phosphatidylglycerol synthase (n-C14:0), encoded by bin_64_operams__2_40.
- H2O + Phosphatidylglycerophosphate (ditetradecanoyl, n-C14:0) -> Phosphatidylglycerol (ditetradecanoyl, n-C14:0) + Phosphate in the cytosol. Phosphatidylglycerol phosphate phosphatase (n-C14:0), encoded by bin_64_operams__3_58.
- CDP-1,2-ditetradecanoylglycerol + L-Serine -> CMP + H+ + Phosphatidylserine (ditetradecanoyl, n-C14:0) in the cytosol. Phosphatidylserine syntase (n-C14:0), encoded by bin_64_operams__53_7.
- H+ + Phosphatidylserine (ditetradecanoyl, n-C14:0) -> CO2 + Phosphatidylethanolamine (ditetradecanoyl, n-C14:0) in the cytosol. Phosphatidylserine decarboxylase (n-C14:0), encoded by bin_64_operams__53_6.
- H2O + Tetradecanoyl-phosphate (n-C14:0) -> 2 H+ + Phosphate + Tetradecanoate (n-C14:0) in the cytosol. Acylphosphatase (C14:0), encoded by bin_64_operams__1_62.
- H+ + Phosphate + Cis-tetradec-7-enoyl-[acyl-carrier protein] (n-C14:1) -> Acyl carrier protein + Tetradecanoyl-phosphate (n-C14:1) in the cytosol. Acyl-(acyl carrier protein):phosphate acyltransferase (C14:1), encoded by bin_64_operams__14_13 or bin_64_operams__14_18.
- Glycerol 3-phosphate + Tetradecanoyl-phosphate (n-C14:1) -> 1-tetradec-7-enoyl-sn-glycerol 3-phosphate + H+ + Phosphate in the cytosol. Acyl-phosphate:glycerol-3-phosphate acyltransferase (C14:1), encoded by bin_64_operams__42_3.
- 1-tetradec-7-enoyl-sn-glycerol 3-phosphate + Cis-tetradec-7-enoyl-[acyl-carrier protein] (n-C14:1) -> Acyl carrier protein + 1,2-ditetradec-7-enoyl-sn-glycerol 3-phosphate in the cytosol. 1-tetradec-7-enoyl-sn-glycerol 3-phosphate O-acyltransferase (n-C14:1) (EC 2.3.1.51), encoded by bin_64_operams__26_17.
- CTP + H+ + 1,2-ditetradec-7-enoyl-sn-glycerol 3-phosphate -> CDP-1,2-ditetradec-7-enoylglycerol + Diphosphate in the cytosol. CDP-diacylglycerol synthetase (n-C14:1) (EC 2.7.7.41), encoded by bin_64_operams__19_25.
- CDP-1,2-ditetradec-7-enoylglycerol + Glycerol 3-phosphate -> CMP + H+ + Phosphatidylglycerophosphate (ditetradec-7-enoyl, n-C14:1) in the cytosol. Phosphatidylglycerol synthase (n-C14:1), no gene assigned.
- H2O + Phosphatidylglycerophosphate (ditetradec-7-enoyl, n-C14:1) -> Phosphatidylglycerol (ditetradec-7-enoyl, n-C14:1) + Phosphate in the cytosol. Phosphatidylglycerol phosphate phosphatase (n-C14:1), encoded by bin_64_operams__3_58.
- H2O + Tetradecanoyl-phosphate (n-C14:1) -> 2 H+ + Phosphate + Tetradecenoate (n-C14:1) in the cytosol. Acylphosphatase (C14:1), encoded by bin_64_operams__1_62.
- 2-Acyl-sn-glycero-3-phosphoethanolamine (n-C14:1) + ATP + Tetradecenoate (n-C14:1) -> AMP + Phosphatidylethanolamine (ditetradec-7-enoyl, n-C14:1) + Diphosphate in the cytosol. 2-acyl-glycerophospho-ethanolamine acyltransferase (n-C14:1), no gene assigned.
- H+ + Palmitoyl-ACP (n-C16:0ACP) + Phosphate -> Acyl carrier protein + Hexadecanoyl-phosphate (n-C16:0) in the cytosol. Acyl-(acyl carrier protein):phosphate acyltransferase (C16:0), encoded by bin_64_operams__14_13 or bin_64_operams__14_18.
- Glycerol 3-phosphate + Hexadecanoyl-phosphate (n-C16:0) -> 1-hexadecanoyl-sn-glycerol 3-phosphate + H+ + Phosphate in the cytosol. Acyl-phosphate:glycerol-3-phosphate acyltransferase (C16:0), encoded by bin_64_operams__42_3.
- 1-hexadecanoyl-sn-glycerol 3-phosphate + Palmitoyl-ACP (n-C16:0ACP) -> Acyl carrier protein + 1,2-dihexadecanoyl-sn-glycerol 3-phosphate in the cytosol. 1-hexadecanoyl-sn-glycerol 3-phosphate O-acyltransferase (n-C16:0) (EC 2.3.1.51), encoded by bin_64_operams__26_17.
- CTP + H+ + 1,2-dihexadecanoyl-sn-glycerol 3-phosphate -> CDP-1,2-dihexadecanoylglycerol + Diphosphate in the cytosol. CDP-diacylglycerol synthetase (n-C16:0) (EC 2.7.7.41), encoded by bin_64_operams__19_25 or bin_64_operams__26_1.
- CDP-1,2-dihexadecanoylglycerol + Glycerol 3-phosphate -> CMP + H+ + Phosphatidylglycerophosphate (dihexadecanoyl, n-C16:0) in the cytosol. Phosphatidylglycerol synthase (n-C16:0) (EC 2.7.8.5), encoded by bin_64_operams__2_40.
- H2O + Phosphatidylglycerophosphate (dihexadecanoyl, n-C16:0) -> Phosphatidylglycerol (dihexadecanoyl, n-C16:0) + Phosphate in the cytosol. Phosphatidylglycerol phosphate phosphatase (n-C16:0) (EC 3.1.3.27), encoded by bin_64_operams__3_58.
- CDP-1,2-dihexadecanoylglycerol + L-Serine -> CMP + H+ + Phosphatidylserine (dihexadecanoyl, n-C16:0) in the cytosol. Phosphatidylserine syntase (n-C16:0) (EC 2.7.8.8), encoded by bin_64_operams__53_7.
- H+ + Phosphatidylserine (dihexadecanoyl, n-C16:0) -> CO2 + Phosphatidylethanolamine (dihexadecanoyl, n-C16:0) in the cytosol. Phosphatidylserine decarboxylase (n-C16:0) (EC 4.1.1.65), encoded by bin_64_operams__53_6.
- H2O + Hexadecanoyl-phosphate (n-C16:0) -> 2 H+ + Hexadecanoate (n-C16:0) + Phosphate in the cytosol. Acylphosphatase (C16:0), encoded by bin_64_operams__1_62.
- H+ + Cis-hexadec-9-enoyl-[acyl-carrier protein] (n-C16:1) + Phosphate -> Acyl carrier protein + Hexadecanoyl-phosphate (n-C16:1) in the cytosol. Acyl-(acyl carrier protein):phosphate acyltransferase (C16:1), encoded by bin_64_operams__14_13 or bin_64_operams__14_18.
- Glycerol 3-phosphate + Hexadecanoyl-phosphate (n-C16:1) -> 1-hexadec-9-enoyl-sn-glycerol 3-phosphate + H+ + Phosphate in the cytosol. Acyl-phosphate:glycerol-3-phosphate acyltransferase (C16:1), encoded by bin_64_operams__42_3.
- 1-hexadec-9-enoyl-sn-glycerol 3-phosphate + Cis-hexadec-9-enoyl-[acyl-carrier protein] (n-C16:1) -> Acyl carrier protein + 1,2-dihexadec-9-enoyl-sn-glycerol 3-phosphate in the cytosol. 1-hexadec-7-enoyl-sn-glycerol 3-phosphate O-acyltransferase (n-C16:1) (EC 2.3.1.51), encoded by bin_64_operams__26_17.
- CTP + H+ + 1,2-dihexadec-9-enoyl-sn-glycerol 3-phosphate -> CDP-1,2-dihexadec-9-enoylglycerol + Diphosphate in the cytosol. CDP-diacylglycerol synthetase (n-C16:1) (EC 2.7.7.41), encoded by bin_64_operams__19_25 or bin_64_operams__26_1.
- CDP-1,2-dihexadec-9-enoylglycerol + Glycerol 3-phosphate -> CMP + H+ + Phosphatidylglycerophosphate (dihexadec-9-enoyl, n-C16:1) in the cytosol. Phosphatidylglycerol synthase (n-C16:1) (EC 2.7.8.5), encoded by bin_64_operams__2_40.
- H2O + Phosphatidylglycerophosphate (dihexadec-9-enoyl, n-C16:1) -> Phosphatidylglycerol (dihexadec-9-enoyl, n-C16:1) + Phosphate in the cytosol. Phosphatidylglycerol phosphate phosphatase (n-C16:1) (EC 3.1.3.27), encoded by bin_64_operams__3_58.
- CDP-1,2-dihexadec-9-enoylglycerol + L-Serine -> CMP + H+ + Phosphatidylserine (dihexadec-9-enoyl, n-C16:1) in the cytosol. Phosphatidylserine syntase (n-C16:1) (EC 2.7.8.8), encoded by bin_64_operams__53_7.
- H+ + Phosphatidylserine (dihexadec-9-enoyl, n-C16:1) -> CO2 + Phosphatidylethanolamine (dihexadec-9enoyl, n-C16:1) in the cytosol. Phosphatidylserine decarboxylase (n-C16:1) (EC 4.1.1.65), encoded by bin_64_operams__53_6.
- H2O + Hexadecanoyl-phosphate (n-C16:1) -> 2 H+ + Hexadecenoate (n-C16:1) + Phosphate in the cytosol. Acylphosphatase (C16:1), encoded by bin_64_operams__1_62.
- H+ + Octadecanoyl-ACP (n-C18:0ACP) + Phosphate -> Acyl carrier protein + Octadecanoyl-phosphate (n-C18:0) in the cytosol. Acyl-(acyl carrier protein):phosphate acyltransferase (C18:0), encoded by bin_64_operams__14_13 or bin_64_operams__14_18.
- Glycerol 3-phosphate + Octadecanoyl-phosphate (n-C18:0) -> 1-octadecanoyl-sn-glycerol 3-phosphate + H+ + Phosphate in the cytosol. Acyl-phosphate:glycerol-3-phosphate acyltransferase (C18:0), encoded by bin_64_operams__42_3.
- 1-octadecanoyl-sn-glycerol 3-phosphate + Octadecanoyl-ACP (n-C18:0ACP) -> Acyl carrier protein + 1,2-dioctadecanoyl-sn-glycerol 3-phosphate in the cytosol. 1-octadecanoyl-sn-glycerol 3-phosphate O-acyltransferase (n-C18:0) (EC 2.3.1.51), encoded by bin_64_operams__26_17.
- CTP + H+ + 1,2-dioctadecanoyl-sn-glycerol 3-phosphate -> CDP-1,2-dioctadecanoylglycerol + Diphosphate in the cytosol. CDP-diacylglycerol synthetase (n-C18:0) (EC 2.7.7.41), encoded by bin_64_operams__19_25 or bin_64_operams__26_1.
- CDP-1,2-dioctadecanoylglycerol + Glycerol 3-phosphate -> CMP + H+ + Phosphatidylglycerophosphate (dioctadecanoyl, n-C18:0) in the cytosol. Phosphatidylglycerol synthase (n-C18:0) (EC 2.7.8.5), encoded by bin_64_operams__2_40.
- H2O + Phosphatidylglycerophosphate (dioctadecanoyl, n-C18:0) -> Phosphatidylglycerol (dioctadecanoyl, n-C18:0) + Phosphate in the cytosol. Phosphatidylglycerol phosphate phosphatase (n-C18:0) (EC 3.1.3.27), encoded by bin_64_operams__3_58.
- CDP-1,2-dioctadecanoylglycerol + L-Serine -> CMP + H+ + Phosphatidylserine (dioctadecanoyl, n-C18:0) in the cytosol. Phosphatidylserine syntase (n-C18:0) (EC 2.7.8.8), encoded by bin_64_operams__53_7.
- H+ + Phosphatidylserine (dioctadecanoyl, n-C18:0) -> CO2 + Phosphatidylethanolamine (dioctadecanoyl, n-C18:0) in the cytosol. Phosphatidylserine decarboxylase (n-C18:0) (EC 4.1.1.65), encoded by bin_64_operams__53_6.
- H2O + Octadecanoyl-phosphate (n-C18:0) -> 2 H+ + Octadecanoate (n-C18:0) + Phosphate in the cytosol. Acylphosphatase (C18:0), encoded by bin_64_operams__1_62.
- H+ + Cis-octadec-11-enoyl-[acyl-carrier protein] (n-C18:1) + Phosphate -> Acyl carrier protein + Octadecanoyl-phosphate (n-C18:1) in the cytosol. Acyl-(acyl carrier protein):phosphate acyltransferase (C18:1), encoded by bin_64_operams__14_13 or bin_64_operams__14_18.
- Glycerol 3-phosphate + Octadecanoyl-phosphate (n-C18:1) -> 1-octadec-11-enoyl-sn-glycerol 3-phosphate + H+ + Phosphate in the cytosol. Acyl-phosphate:glycerol-3-phosphate acyltransferase (C18:1), encoded by bin_64_operams__42_3.
- 1-octadec-11-enoyl-sn-glycerol 3-phosphate + Cis-octadec-11-enoyl-[acyl-carrier protein] (n-C18:1) -> Acyl carrier protein + 1,2-dioctadec-11-enoyl-sn-glycerol 3-phosphate in the cytosol. 1-octadec-7-enoyl-sn-glycerol 3-phosphate O-acyltransferase (n-C18:1) (EC 2.3.1.51), encoded by bin_64_operams__26_17.
- CTP + H+ + 1,2-dioctadec-11-enoyl-sn-glycerol 3-phosphate -> CDP-1,2-dioctadec-11-enoylglycerol + Diphosphate in the cytosol. CDP-diacylglycerol synthetase (n-C18:1) (EC 2.7.7.41), encoded by bin_64_operams__19_25 or bin_64_operams__26_1.
- CDP-1,2-dioctadec-11-enoylglycerol + Glycerol 3-phosphate -> CMP + H+ + Phosphatidylglycerophosphate (dioctadec-11-enoyl, n-C18:1) in the cytosol. Phosphatidylglycerol synthase (n-C18:1) (EC 2.7.8.5), encoded by bin_64_operams__2_40.
- H2O + Phosphatidylglycerophosphate (dioctadec-11-enoyl, n-C18:1) -> Phosphatidylglycerol (dioctadec-11-enoyl, n-C18:1) + Phosphate in the cytosol. Phosphatidylglycerol phosphate phosphatase (n-C18:1) (EC 3.1.3.27), encoded by bin_64_operams__3_58.
- CDP-1,2-dioctadec-11-enoylglycerol + L-Serine -> CMP + H+ + Phosphatidylserine (dioctadec-11-enoyl, n-C18:1) in the cytosol. Phosphatidylserine syntase (n-C18:1) (EC 2.7.8.8), encoded by bin_64_operams__53_7.
- H+ + Phosphatidylserine (dioctadec-11-enoyl, n-C18:1) -> CO2 + Phosphatidylethanolamine (dioctadec-11-enoyl, n-C18:1) in the cytosol. Phosphatidylserine decarboxylase (n-C18:1) (EC 4.1.1.65), encoded by bin_64_operams__53_6.
- H2O + Octadecanoyl-phosphate (n-C18:1) -> 2 H+ + Octadecenoate (n-C18:1) + Phosphate in the cytosol. Acylphosphatase (C18:1), encoded by bin_64_operams__1_62.
- 1,2-Diacyl-sn-glycerol (dihexadec-9-enoyl, n-C16:1) + ATP -> ADP + H+ + 1,2-dihexadec-9-enoyl-sn-glycerol 3-phosphate in the cytosol. Diacylglycerol kinase (n-C16:1), no gene assigned.
- 1,2-Diacyl-sn-glycerol (dioctadec-11-enoyl, n-C18:1) + ATP -> ADP + H+ + 1,2-dioctadec-11-enoyl-sn-glycerol 3-phosphate in the cytosol. Diacylglycerol kinase (n-C18:1), no gene assigned.
- 2-hexadec-9-enoyl-sn-glycerol 3-phosphate + H2O -> Glycerol 3-phosphate + 2 H+ + Hexadecenoate (n-C16:1) in the cytosol. Lysophospholipase L2 (2-acylglycerophosphotidate, n-C16:1), no gene assigned.
- Dodecanoyl-ACP (n-C12:0ACP) + Glycerol 3-phosphate -> 1-dodecanoyl-sn-glycerol 3-phosphate + Acyl carrier protein in the cytosol. Glycerol-3-phosphate acyltransferase (C12:0) (EC 2.3.1.15), encoded by bin_64_operams__14_18.
- Glycerol 3-phosphate + Myristoyl-ACP (n-C14:0ACP) -> 1-tetradecanoyl-sn-glycerol 3-phosphate + Acyl carrier protein in the cytosol. Glycerol-3-phosphate acyltransferase (C14:0) (EC 2.3.1.15), encoded by bin_64_operams__14_18.
- Glycerol 3-phosphate + Cis-tetradec-7-enoyl-[acyl-carrier protein] (n-C14:1) -> 1-tetradec-7-enoyl-sn-glycerol 3-phosphate + Acyl carrier protein in the cytosol. Glycerol-3-phosphate acyltransferase (C14:1) (EC 2.3.1.15), encoded by bin_64_operams__14_18.
- Glycerol 3-phosphate + Palmitoyl-ACP (n-C16:0ACP) -> 1-hexadecanoyl-sn-glycerol 3-phosphate + Acyl carrier protein in the cytosol. Glycerol-3-phosphate acyltransferase (C16:0) (EC 2.3.1.15), encoded by bin_64_operams__14_18 or bin_64_operams__42_3.
- Glycerol 3-phosphate + Cis-hexadec-9-enoyl-[acyl-carrier protein] (n-C16:1) -> 1-hexadec-9-enoyl-sn-glycerol 3-phosphate + Acyl carrier protein in the cytosol. Glycerol-3-phosphate acyltransferase (C16:1) (EC 2.3.1.15), encoded by bin_64_operams__14_18 or bin_64_operams__42_3.
- Glycerol 3-phosphate + Octadecanoyl-ACP (n-C18:0ACP) -> 1-octadecanoyl-sn-glycerol 3-phosphate + Acyl carrier protein in the cytosol. Glycerol-3-phosphate acyltransferase (C18:0) (EC 2.3.1.15), encoded by bin_64_operams__14_18 or bin_64_operams__42_3.
- Glycerol 3-phosphate + Cis-octadec-11-enoyl-[acyl-carrier protein] (n-C18:1) -> 1-octadec-11-enoyl-sn-glycerol 3-phosphate + Acyl carrier protein in the cytosol. Glycerol-3-phosphate acyltransferase (C18:1) (EC 2.3.1.15), encoded by bin_64_operams__14_18 or bin_64_operams__42_3.
- Glycerol 3-phosphate + NAD+ <-> Dihydroxyacetone phosphate + H+ + NADH in the cytosol. Glycerol-3-phosphate dehydrogenase (NAD) (EC 1.1.1.94), encoded by bin_64_operams__1_61 or bin_64_operams__3_15.
- 2-octadec-11-enoyl-sn-glycerol 3-phosphate + H2O -> Glycerol 3-phosphate + 2 H+ + Octadecenoate (n-C18:1) in the cytosol. Lysophospholipase L2 (2-acylglycerophosphotidate, n-C18:1), no gene assigned.
- H2O + Phosphatidylglycerophosphate (didodecanoyl, n-C12:0) -> Phosphatidylglycerol (didodecanoyl, n-C12:0) + Phosphate in the periplasm. Phosphatidylglycerol phosphate phosphatase (periplasm, n-C14:0) (EC 3.1.3.27), encoded by bin_64_operams__3_58.
- 2 Phosphatidylglycerol (didodecanoyl, n-C12:0) <-> Cardiolipin (tetradodecanoyl, n-C12:0) + Glycerol in the periplasm. Cardiolipin synthase (periplasmic, n-C12:0), encoded by bin_64_operams__52_10.
- Cardiolipin (tetradodecanoyl, n-C12:0) + H2O -> H+ + 1,2-didodecanoyl-sn-glycerol 3-phosphate + Phosphatidylglycerol (didodecanoyl, n-C12:0) in the periplasm. Cardiolipin hydrolase (periplasm, n-C12:0), no gene assigned.
- H2O + 1,2-didodecanoyl-sn-glycerol 3-phosphate -> 1-dodecanoyl-sn-glycerol 3-phosphate + Dodecanoate (n-C12:0) + H+ in the periplasm. Phospholipase A2 (phosphatidate, n-C12:0) (periplasm) (EC 3.1.1.4), no gene assigned.
- 1-dodecanoyl-sn-glycerol 3-phosphate + H2O -> Dodecanoate (n-C12:0) + Glycerol 3-phosphate + H+ in the periplasm. Lysophospholipase L1 (2-acylglycerophosphotidate, n-C12:0) (periplasm) (EC 3.1.1.5), no gene assigned.
- 2 Phosphatidylglycerol (ditetradecanoyl, n-C14:0) <-> Cardiolipin (tetratetradecanoyl, n-C14:0) + Glycerol in the periplasm. Cardiolipin synthase (periplasmic, n-C14:0), encoded by bin_64_operams__52_10.
- Cardiolipin (tetratetradecanoyl, n-C14:0) + H2O -> H+ + 1,2-ditetradecanoyl-sn-glycerol 3-phosphate + Phosphatidylglycerol (ditetradecanoyl, n-C14:0) in the periplasm. Cardiolipin hydrolase (periplasm, n-C14:0), no gene assigned.
- H2O + 1,2-ditetradecanoyl-sn-glycerol 3-phosphate -> 1-tetradecanoyl-sn-glycerol 3-phosphate + H+ + Tetradecanoate (n-C14:0) in the periplasm. Phospholipase A2 (phosphatidate, n-C14:0) (periplasm) (EC 3.1.1.4), no gene assigned.
- 1-tetradecanoyl-sn-glycerol 3-phosphate + H2O -> Glycerol 3-phosphate + H+ + Tetradecanoate (n-C14:0) in the periplasm. Lysophospholipase L1 (2-acylglycerophosphotidate, n-C14:0) (periplasm) (EC 3.1.1.5), no gene assigned.
- 2 Phosphatidylglycerol (ditetradec-7-enoyl, n-C14:1) <-> Cardiolipin (tetratetradec-7-enoyl, n-C14:1) + Glycerol in the periplasm. Cardiolipin synthase (periplasmic, n-C14:1), encoded by bin_64_operams__52_10.
- Cardiolipin (tetratetradec-7-enoyl, n-C14:1) + H2O -> H+ + 1,2-ditetradec-7-enoyl-sn-glycerol 3-phosphate + Phosphatidylglycerol (ditetradec-7-enoyl, n-C14:1) in the periplasm. Cardiolipin hydrolase (periplasm, n-C14:1), no gene assigned.
- H2O + 1,2-ditetradec-7-enoyl-sn-glycerol 3-phosphate -> 1-tetradec-7-enoyl-sn-glycerol 3-phosphate + H+ + Tetradecenoate (n-C14:1) in the periplasm. Phospholipase A2 (phosphatidate, n-C14:1) (periplasm) (EC 3.1.1.4), no gene assigned.
- 1-tetradec-7-enoyl-sn-glycerol 3-phosphate + H2O -> Glycerol 3-phosphate + H+ + Tetradecenoate (n-C14:1) in the periplasm. Lysophospholipase L1 (2-acylglycerophosphotidate, n-C14:1) (periplasm) (EC 3.1.1.5), no gene assigned.
- 2 Phosphatidylglycerol (dihexadecanoyl, n-C16:0) <-> Cardiolipin (tetrahexadecanoyl, n-C16:0) + Glycerol in the periplasm. Cardiolipin synthase (periplasmic, n-C16:0), encoded by bin_64_operams__52_10.
- Cardiolipin (tetrahexadecanoyl, n-C16:0) + H2O -> H+ + 1,2-dihexadecanoyl-sn-glycerol 3-phosphate + Phosphatidylglycerol (dihexadecanoyl, n-C16:0) in the periplasm. Cardiolipin hydrolase (periplasm, n-C16:0), no gene assigned.
- H2O + 1,2-dihexadecanoyl-sn-glycerol 3-phosphate -> 1-hexadecanoyl-sn-glycerol 3-phosphate + H+ + Hexadecanoate (n-C16:0) in the periplasm. Phospholipase A2 (phosphatidate, n-C16:0) (periplasm) (EC 3.1.1.4), no gene assigned.
- 1-hexadecanoyl-sn-glycerol 3-phosphate + H2O -> Glycerol 3-phosphate + H+ + Hexadecanoate (n-C16:0) in the periplasm. Lysophospholipase L1 (2-acylglycerophosphotidate, n-C16:0) (periplasm) (EC 3.1.1.5), no gene assigned.
- 2 Phosphatidylglycerol (dihexadec-9-enoyl, n-C16:1) <-> Cardiolipin (tetrahexadec-9-enoyl, n-C16:1) + Glycerol in the periplasm. Cardiolipin synthase (periplasmic, n-C16:1), encoded by bin_64_operams__52_10.
- Cardiolipin (tetrahexadec-9-enoyl, n-C16:1) + H2O -> H+ + 1,2-dihexadec-9-enoyl-sn-glycerol 3-phosphate + Phosphatidylglycerol (dihexadec-9-enoyl, n-C16:1) in the periplasm. Cardiolipin hydrolase (periplasm, n-C16:1), no gene assigned.
- H2O + 1,2-dihexadec-9-enoyl-sn-glycerol 3-phosphate -> 1,2-Diacyl-sn-glycerol (dihexadec-9-enoyl, n-C16:1) + Phosphate in the periplasm. Phosphatidate phosphatase (periplasmic, n-C16:1), no gene assigned.
- H2O + 1,2-dihexadec-9-enoyl-sn-glycerol 3-phosphate -> 2-hexadec-9-enoyl-sn-glycerol 3-phosphate + Hexadecenoate (n-C16:1) in the periplasm. Phospholipase A1 (phosphatidate, n-C16:1) (periplasm), no gene assigned.
- 2 Phosphatidylglycerol (dioctadecanoyl, n-C18:0) <-> Cardiolipin (tetraoctadecanoyl, n-C18:0) + Glycerol in the periplasm. Cardiolipin synthase (periplasmic, n-C18:0), encoded by bin_64_operams__52_10.
- Cardiolipin (tetraoctadecanoyl, n-C18:0) + H2O -> H+ + 1,2-dioctadecanoyl-sn-glycerol 3-phosphate + Phosphatidylglycerol (dioctadecanoyl, n-C18:0) in the periplasm. Cardiolipin hydrolase (periplasm, n-C18:0), no gene assigned.
- H2O + 1,2-dioctadecanoyl-sn-glycerol 3-phosphate -> 1-octadecanoyl-sn-glycerol 3-phosphate + H+ + Octadecanoate (n-C18:0) in the periplasm. Phospholipase A2 (phosphatidate, n-C18:0) (periplasm) (EC 3.1.1.4), no gene assigned.
- 1-octadecanoyl-sn-glycerol 3-phosphate + H2O -> Glycerol 3-phosphate + H+ + Octadecanoate (n-C18:0) in the periplasm. Lysophospholipase L1 (2-acylglycerophosphotidate, n-C18:0) (periplasm) (EC 3.1.1.5), no gene assigned.
- 2 Phosphatidylglycerol (dioctadec-11-enoyl, n-C18:1) <-> Cardiolipin (tetraoctadec-11-enoyl, n-C18:1) + Glycerol in the periplasm. Cardiolipin synthase (periplasmic, n-C18:1), encoded by bin_64_operams__52_10.
- Cardiolipin (tetraoctadec-11-enoyl, n-C18:1) + H2O -> H+ + 1,2-dioctadec-11-enoyl-sn-glycerol 3-phosphate + Phosphatidylglycerol (dioctadec-11-enoyl, n-C18:1) in the periplasm. Cardiolipin hydrolase (periplasm, n-C18:1), no gene assigned.
- H2O + 1,2-dioctadec-11-enoyl-sn-glycerol 3-phosphate -> 1,2-Diacyl-sn-glycerol (dioctadec-11-enoyl, n-C18:1) + Phosphate in the periplasm. Phosphatidate phosphatase (periplasmic, n-C18:1), no gene assigned.
- H2O + 1,2-dioctadec-11-enoyl-sn-glycerol 3-phosphate -> 2-octadec-11-enoyl-sn-glycerol 3-phosphate + Octadecenoate (n-C18:1) in the periplasm. Phospholipase A1 (phosphatidate, n-C18:1) (periplasm), no gene assigned.
- H2O + Phosphatidylglycerophosphate (ditetradecanoyl, n-C14:0) -> Phosphatidylglycerol (ditetradecanoyl, n-C14:0) + Phosphate in the periplasm. Phosphatidylglycerol phosphate phosphatase (periplasm, n-C14:0), encoded by bin_64_operams__3_58.
- H2O + Phosphatidylglycerophosphate (ditetradec-7-enoyl, n-C14:1) -> Phosphatidylglycerol (ditetradec-7-enoyl, n-C14:1) + Phosphate in the periplasm. Phosphatidylglycerol phosphate phosphatase (periplasm, n-C14:1), encoded by bin_64_operams__3_58.
- H2O + Phosphatidylglycerophosphate (dihexadecanoyl, n-C16:0) -> Phosphatidylglycerol (dihexadecanoyl, n-C16:0) + Phosphate in the periplasm. Phosphatidylglycerol phosphate phosphatase (periplasm, n-C16:0) (EC 3.1.3.27), encoded by bin_64_operams__3_58.
- H2O + Phosphatidylglycerophosphate (dihexadec-9-enoyl, n-C16:1) -> Phosphatidylglycerol (dihexadec-9-enoyl, n-C16:1) + Phosphate in the periplasm. Phosphatidylglycerol phosphate phosphatase (periplasm, n-C16:1) (EC 3.1.3.27), encoded by bin_64_operams__3_58.
- H2O + Phosphatidylglycerophosphate (dioctadecanoyl, n-C18:0) -> Phosphatidylglycerol (dioctadecanoyl, n-C18:0) + Phosphate in the periplasm. Phosphatidylglycerol phosphate phosphatase (periplasm, n-C18:0) (EC 3.1.3.27), encoded by bin_64_operams__3_58.
- H2O + Phosphatidylglycerophosphate (dioctadec-11-enoyl, n-C18:1) -> Phosphatidylglycerol (dioctadec-11-enoyl, n-C18:1) + Phosphate in the periplasm. Phosphatidylglycerol phosphate phosphatase (periplasm, n-C18:1) (EC 3.1.3.27), encoded by bin_64_operams__3_58.
- H2O + Phosphatidylethanolamine (ditetradec-7-enoyl, n-C14:1) -> 2-Acyl-sn-glycero-3-phosphoethanolamine (n-C14:1) + H+ + Tetradecenoate (n-C14:1) in the periplasm. Phospholipase A1 (phosphatidylethanolamine, n-C14:1) (periplasm), no gene assigned.
- H2O + Phosphatidylethanolamine (didodecanoyl, n-C12:0) -> 1-Acyl-sn-glycero-3-phosphoethanolamine (n-C12:0) + Dodecanoate (n-C12:0) + H+ in the periplasm. Phospholipase A2 (phosphatidylethanolamine, n-C12:0) (periplasm), no gene assigned.
- 1-Acyl-sn-glycero-3-phosphoethanolamine (n-C12:0) + H2O -> Dodecanoate (n-C12:0) + Sn-Glycero-3-phosphoethanolamine + H+ in the periplasm. Lysophospholipase L1 (2-acylglycerophosphoethanolamine, n-C12:0) (periplasm), no gene assigned.
- H2O + Phosphatidylethanolamine (ditetradecanoyl, n-C14:0) -> 1-Acyl-sn-glycero-3-phosphoethanolamine (n-C14:0) + H+ + Tetradecanoate (n-C14:0) in the periplasm. Phospholipase A2 (phosphatidylethanolamine, n-C14:0) (periplasm), no gene assigned.
- 1-Acyl-sn-glycero-3-phosphoethanolamine (n-C14:0) + H2O -> Sn-Glycero-3-phosphoethanolamine + H+ + Tetradecanoate (n-C14:0) in the periplasm. Lysophospholipase L1 (2-acylglycerophosphoethanolamine, n-C14:0) (periplasm), no gene assigned.
- H2O + Phosphatidylethanolamine (dihexadecanoyl, n-C16:0) -> 1-Acyl-sn-glycero-3-phosphoethanolamine (n-C16:0) + H+ + Hexadecanoate (n-C16:0) in the periplasm. Phospholipase A2 (phosphatidylethanolamine, n-C16:0) (periplasm), no gene assigned.
- 1-Acyl-sn-glycero-3-phosphoethanolamine (n-C16:0) + H2O -> Sn-Glycero-3-phosphoethanolamine + H+ + Hexadecanoate (n-C16:0) in the periplasm. Lysophospholipase L1 (2-acylglycerophosphoethanolamine, n-C16:0) (periplasm), no gene assigned.
- H2O + Phosphatidylethanolamine (dioctadecanoyl, n-C18:0) -> 1-Acyl-sn-glycero-3-phosphoethanolamine (n-C18:0) + H+ + Octadecanoate (n-C18:0) in the periplasm. Phospholipase A2 (phosphatidylethanolamine, n-C18:0) (periplasm), no gene assigned.
- 1-Acyl-sn-glycero-3-phosphoethanolamine (n-C18:0) + H2O -> Sn-Glycero-3-phosphoethanolamine + H+ + Octadecanoate (n-C18:0) in the periplasm. Lysophospholipase L1 (2-acylglycerophosphoethanolamine, n-C18:0) (periplasm), no gene assigned.

Genes: bin_64_operams__14_13, bin_64_operams__14_18, bin_64_operams__26_17, bin_64_operams__42_3, bin_64_operams__1_62, bin_64_operams__52_10, bin_64_operams__19_25, bin_64_operams__26_1, bin_64_operams__1_61, bin_64_operams__3_15, bin_64_operams__3_58, bin_64_operams__2_40, bin_64_operams__53_6, bin_64_operams__53_7

Subsystem: Glycerophospholipid metabolism